Transport reactions in Homo sapiens (part 18 of 22)
Subsystem of blankName (saracardoso/Metabolic_Models), a genome-scale metabolic model of Homo sapiens. It holds 4034 reactions and 586 genes.

- core 7 [Golgi apparatus] -> core 7 [extracellular]. Core7 (Mucin O-Glycan) Export, no gene assigned. PMID 25901891. Closed in the default model.
- core 8 [Golgi apparatus] -> core 8 [extracellular]. Core8 (Mucin O-Glycan) Export, no gene assigned. PMID 25901891. Closed in the default model.
- disialyl-T antigen [Golgi apparatus] -> disialyl-T antigen [extracellular]. Dst_Antigen (Mucin O-Glycan) Export, no gene assigned. PMID 25901891. Closed in the default model.
- de-Fuc form of PA6 (wo peptide linkage) [extracellular] -> de-Fuc form of PA6 (wo peptide linkage) [cytosol]. De-Fuc Form of Pa6 (W/O Peptide Linkage) Transport, Lysosome to Extracellular, no gene assigned. PMID 25901891. Closed in the default model.
- sialyl-Tn antigen [Golgi apparatus] -> sialyl-Tn antigen [extracellular]. Stn_Antigen (Mucin O-Glycan) Export, no gene assigned. PMID 25901891.
- F1alpha [extracellular] <-> F1alpha [lysosome]. Transport of F1Alpha, Lysosomal (EC 6.2.1.2), no gene assigned.
- F1alpha [extracellular] <-> F1alpha [Golgi apparatus]. Transport of F1Alpha, Golgi Apparatus, no gene assigned.
- F1alpha [Golgi apparatus] -> F1alpha [lysosome]. MAR08259, no gene assigned. MetaNetX MNXR99085. Closed in the default model.
- glcnac-alpha-1,4-core 1 [Golgi apparatus] -> glcnac-alpha-1,4-core 1 [cytosol]. Transport of gncore  1, Golgi Apparatus, no gene assigned. Closed in the default model.
- glcnac-alpha-1,4-core 1 [cytosol] -> glcnac-alpha-1,4-core 1 [extracellular]. Extracellular Transport of gncore  1, no gene assigned. Closed in the default model.
- 4-hydroxyphenyllactate [cytosol] + H+ [cytosol] -> H+ [mitochondria] + 4-hydroxyphenyllactate [mitochondria]. Transport of 3-(4-Hydroxyphenyl)Lactate, Mitochondrial, no gene assigned. Closed in the default model.
- 3-hydroxyisobutyrate [mitochondria] -> 3-hydroxyisobutyrate [cytosol]. Transport of 3-Hydroxy-Isobutyrate, Mitochondrial, no gene assigned.
- 3-hydroxyisobutyrate [cytosol] <-> 3-hydroxyisobutyrate [extracellular]. Transport of 3-Hydroxy-2-Methylpropanoate, Diffusion (EC 3.1.1.4), no gene assigned.
- hydracrylate [cytosol] <-> hydracrylate [mitochondria]. Transport of 3-Hydroxypropionate, Mitochondrial, no gene assigned.
- N-acetyl-L-glutamate [cytosol] <-> N-acetyl-L-glutamate [mitochondria]. Transport of N-Acetyl-L-Glutamate, Mitochondrial (EC 6.2.1.2), no gene assigned.
- homoserine [mitochondria] -> homoserine [cytosol]. Transport of L-Homoserine, Mitochondrial, no gene assigned. Closed in the default model.
- PGP-CL pool [mitochondria] -> PGP-CL pool [cytosol]. Transport of Phosphatidyl Glycerol Phosphate, Mitochondrial (EC 6.2.1.2), no gene assigned. Closed in the default model.
- O-methylhippurate [cytosol] -> O-methylhippurate [extracellular]. Transport of O-Methylhippurate, Extracellular, no gene assigned. PMID 4436409. Closed in the default model.
- prostaglandin E2 [mitochondria] -> prostaglandin E2 [cytosol]. Transport of Prostaglandin E2, Mitochondrial, no gene assigned. Rhea 50987, 50984. Closed in the default model.
- lathosterol [cytosol] -> lathosterol [endoplasmic reticulum]. Transport of 5Alpha-Cholest-7-En-3Beta-Ol, Endoplasmatic Reticulum, no gene assigned. Closed in the default model.
- PG-CL pool [mitochondria] -> PG-CL pool [cytosol]. Transport of Phosphatidylglycerol, Endoplasmatic Reticulum, no gene assigned. Closed in the default model.
- PG-CL pool [extracellular] <-> PG-CL pool [cytosol]. Phosphatidylglycerol Transport (EC 3.1.3.18), no gene assigned. PMID 2164460, 6290284. MetaNetX MNXR102544.
- ATP [cytosol] + H2O [cytosol] + PG-CL pool [cytosol] -> ADP [cytosol] + H+ [cytosol] + Pi [cytosol] + PG-CL pool [extracellular]. Phosphatidylglycerol Transport by ABCa3, encoded by ABCA3. Closed in the default model.
- glycogenin G4G4 [cytosol] -> glycogenin G4G4 [extracellular]. Transport of Phosphorylase-Limit Dextrin, no gene assigned. Closed in the default model.
- 3alpha,7alpha-dihydroxy-5beta-cholestanate [cytosol] + ATP [cytosol] + H2O [cytosol] -> ADP [cytosol] + H+ [cytosol] + Pi [cytosol] + 3alpha,7alpha-dihydroxy-5beta-cholestanate [extracellular]. Transport of 3Alpha, 7Alpha-Dihydroxy-5Beta-Cholestanate, Active Transport, encoded by ABCB11 or ABCC3 or ABCC11. PMID 19498215. Closed in the default model.
- 3alpha,7alpha-dihydroxy-5beta-cholestanate [cytosol] + Na+ [cytosol] <-> Na+ [extracellular] + 3alpha,7alpha-dihydroxy-5beta-cholestanate [extracellular]. Transport of 3Alpha, 7Alpha-Dihydroxy-5Beta-Cholestanate, Sodium Symport, encoded by SLC10A1. PMID 19498215.
- 3alpha,7alpha,12alpha-trihydroxy-5beta-cholestanate [cytosol] + ATP [cytosol] + H2O [cytosol] -> ADP [cytosol] + H+ [cytosol] + Pi [cytosol] + 3alpha,7alpha,12alpha-trihydroxy-5beta-cholestanate [extracellular]. Transport of 3Alpha, 7Alpha, 12Alpha-Trihydroxy-5Beta-Cholestanoate, Active Transport, encoded by ABCB11 or ABCC3 or ABCC11. PMID 19498215. Closed in the default model.
- 3alpha,7alpha,12alpha-trihydroxy-5beta-cholestanate [cytosol] + Na+ [cytosol] <-> Na+ [extracellular] + 3alpha,7alpha,12alpha-trihydroxy-5beta-cholestanate [extracellular]. Transport of 3Alpha, 7Alpha, 12Alpha-Trihydroxy-5Beta-Cholestanoate, Sodium Symport, encoded by SLC10A1. PMID 19498215.
- 5beta-cholestane-3alpha,7alpha,26-triol [cytosol] + ATP [cytosol] + H2O [cytosol] -> ADP [cytosol] + H+ [cytosol] + Pi [cytosol] + 5beta-cholestane-3alpha,7alpha,26-triol [extracellular]. Transport of 5Beta-Cholestane-3Alpha, 7Alpha, 26-Triol, Active Transport, encoded by ABCB11 or ABCC3 or ABCC11. PMID 19498215. Closed in the default model.
- 5beta-cholestane-3alpha,7alpha,26-triol [cytosol] + Na+ [cytosol] -> Na+ [extracellular] + 5beta-cholestane-3alpha,7alpha,26-triol [extracellular]. Transport of 5Beta-Cholestane-3Alpha, 7Alpha, 26-Triol, Sodium Symport, encoded by SLC10A1. PMID 19498215. Closed in the default model.
- ATP [cytosol] + H2O [cytosol] + 7-Ketolithocholate [cytosol] -> ADP [cytosol] + H+ [cytosol] + Pi [cytosol] + 7-Ketolithocholate [extracellular]. Transport of 7-Ketolithocholate, Active Transport, encoded by ABCB11 or ABCC3 or ABCC11. PMID 19498215. Closed in the default model.
- Na+ [cytosol] + 7-Ketolithocholate [cytosol] <-> Na+ [extracellular] + 7-Ketolithocholate [extracellular]. Transport of 7-Ketolithocholate, Sodium Symport, encoded by SLC10A1. PMID 19498215.
- H+ [extracellular] + Glycylleucine [extracellular] -> H+ [cytosol] + Glycylleucine [cytosol]. Transport of Glycylleucine by the Apical Pept1 Amino Acid Transporters, encoded by SLC15A1. PMID 7858848, 14965252, 14977407, 10330047. MetaNetX MNXR100350. Closed in the default model.
- H2O + Glycylleucine -> glycine + leucine in the cytosol. Hydrolysis of Glycylleucine, encoded by DPEP1 or CNDP2. PMID 4074331, 964683. MetaNetX MNXR100349. Closed in the default model.
- H+ [extracellular] + phenylpyruvate [extracellular] <-> H+ [cytosol] + phenylpyruvate [cytosol]. Transport of Phenylpyruvate via Proton Symport, encoded by SLC16A7 or SLC16A3 or SLC16A1. PMID 4418160.
- H+ [mitochondria] + phenylpyruvate [mitochondria] <-> H+ [cytosol] + phenylpyruvate [cytosol]. Transport of Phenylpyruvate via Proton Symport, Mitochondrial, encoded by MPC1 and MPC2. PMID 22883228, 25748677.
- vanillylmandelate [cytosol] -> vanillylmandelate [extracellular]. Transport 3-Methoxy-4-Hydroxymandelate, Extracellular, no gene assigned. PMID 15317907.
- glyoxalate [cytosol] -> glyoxalate [extracellular]. Transport of Glyoxylate, Extracellular, no gene assigned. PMID 17055076, 23966945. MetaNetX MNXR100306.
- 2-methylbutyrylglycine [mitochondria] -> 2-methylbutyrylglycine [cytosol]. 2-Methylbutyrylglycine Transport, Mitochondrial, no gene assigned. Closed in the default model.
- 3-methylcrotonoylglycine [mitochondria] -> 3-methylcrotonoylglycine [cytosol]. 3-Methyl-Crotonyl-Glycine Transport, Mitochondrial, no gene assigned. Closed in the default model.
- isovalerylglycine [mitochondria] -> isovalerylglycine [cytosol]. Isovalerylglycine Transport, Mitochondrial, no gene assigned.
- N-Acetyl-Tyrosine [mitochondria] -> N-Acetyl-Tyrosine [cytosol]. Transport of N-Acetyl-Tyrosine into Cytosol, no gene assigned. PMID 7705801, 2507878, 11005799. Closed in the default model.
- N-Acetyl-Tyrosine [cytosol] -> N-Acetyl-Tyrosine [extracellular]. Secretion of N-Acetyl-Tyrosine, no gene assigned. PMID 7705801, 2507878, 11005799. Closed in the default model.
- Succinylacetone [cytosol] -> Succinylacetone [extracellular]. Transport of Succinylacetone, no gene assigned.
- N-Acetylvanilalanine [mitochondria] -> N-Acetylvanilalanine [cytosol]. Transport of Acetyl-Vanilalanine, no gene assigned. Closed in the default model.
- N-Acetylvanilalanine [cytosol] -> N-Acetylvanilalanine [extracellular]. Secretion of Acetyl-Vanilalanine, no gene assigned. Closed in the default model.
- Vanil-Lactate [cytosol] -> Vanil-Lactate [extracellular]. Secretion of Vanil-Lactate, no gene assigned. Closed in the default model.
- 2-Hydroxy-3-Methyl-Valerate [cytosol] -> 2-Hydroxy-3-Methyl-Valerate [extracellular]. Transport of 2-Hydroxy-3-Methyl-Valerate, no gene assigned. Closed in the default model.
- 2-Hydroxy-Isovalerate [cytosol] <-> 2-Hydroxy-Isovalerate [extracellular]. Transport of 2-Hydroxy-Isovalerate, no gene assigned.
- 2-Methyl-3-Hydroxy-Butyrate [mitochondria] -> 2-Methyl-3-Hydroxy-Butyrate [cytosol]. Transport of 2-Methyl-3-Hydroxy-Butyrate, Mitochondrial, no gene assigned. Closed in the default model.
- 2-Methyl-3-Hydroxy-Butyrate [cytosol] -> 2-Methyl-3-Hydroxy-Butyrate [extracellular]. Transport of 2-Methyl-3-Hydroxy-Butyrate, Extracellular, no gene assigned. Closed in the default model.
- 2-Methyl-3-Oxo-Valerate [mitochondria] -> 2-Methyl-3-Oxo-Valerate [cytosol]. Transport of 2-Methyl-3-Oxo-Valerate, Mitochondrial, no gene assigned.
- 2-Methyl-3-Hydroxy-Valerate [cytosol] -> 2-Methyl-3-Hydroxy-Valerate [extracellular]. Transport of 2-Methyl-3-Hydroxy-Valerate, no gene assigned.
- 3-Hydroxy-3-Methyl-Glutarate [cytosol] -> 3-Hydroxy-3-Methyl-Glutarate [extracellular]. Transport of 3-Hydroxy-3-Methyl-Glutarate, no gene assigned.
- 3-Methyl-Glutaconate [mitochondria] -> 3-Methyl-Glutaconate [cytosol]. Transport of 3-Methyl-Glutaconate, Mitochondrial, no gene assigned. Closed in the default model.
- 3-Methyl-Glutaconate [cytosol] -> 3-Methyl-Glutaconate [extracellular]. Transport of 3-Methyl-Glutaconate, Extracellular, no gene assigned. Closed in the default model.
- 3-Methyl-Glutarate [cytosol] -> 3-Methyl-Glutarate [extracellular]. Transport of 3-Methyl-Glutarate, no gene assigned. Closed in the default model.
- Propionyl-Glycine [mitochondria] -> Propionyl-Glycine [cytosol]. Transport of Propionyl-Glycine, Mitochondrial, no gene assigned. Closed in the default model.
- Propionyl-Glycine [cytosol] -> Propionyl-Glycine [extracellular]. Transport of Propionyl-Glycine, Extracellular, no gene assigned. Closed in the default model.
- Mevalonate-Lactone [cytosol] -> Mevalonate-Lactone [extracellular]. Transport of Mevalonate-Lactone, no gene assigned. PMID 11522061. Closed in the default model.
- Tiglyl Glycine [mitochondria] -> Tiglyl Glycine [cytosol]. Transport of Tiglylglycine, Mitochondrial, no gene assigned. Closed in the default model.
- Tiglyl Glycine [cytosol] -> Tiglyl Glycine [extracellular]. Transport of Tiglylglycine, Extracellular, no gene assigned. Closed in the default model.
- 3-Hydroxy-Glutarate [mitochondria] -> 3-Hydroxy-Glutarate [cytosol]. Transport of 3-Hydroxy-Glutarate, Mitochondrial, no gene assigned. PMID 16573641, 18348873, 16111821.
- 3-Hydroxy-Glutarate [cytosol] -> 3-Hydroxy-Glutarate [extracellular]. Transport of 3-Hydroxy-Glutarate, Extracellular, no gene assigned. PMID 16573641, 18348873, 16111821.
- Glutaconate [mitochondria] -> Glutaconate [cytosol]. Transport of Glutaconate, Mitochondrial, no gene assigned. PMID 15922108. Closed in the default model.
- Glutaconate [cytosol] -> Glutaconate [extracellular]. Transport of Glutaconate, Extracellular, no gene assigned. PMID 15922108. Closed in the default model.
- 3-Hydroxyisovaleric Acid [mitochondria] -> 3-Hydroxyisovaleric Acid [cytosol]. Transport of 3-Hydroxy-Isovalerate, Mitochondrial, no gene assigned. PMID 4684367, 7116632. Closed in the default model.
- 3-Hydroxyisovaleric Acid [cytosol] -> 3-Hydroxyisovaleric Acid [extracellular]. Transport of 3-Hydroxy-Isovalerate, Extracellular, no gene assigned. PMID 4684367, 7116632. Closed in the default model.
- 3-Hydroxy-Adipate [peroxisome] -> 3-Hydroxy-Adipate [cytosol]. Transport of 3-Hydroxy-Adipate, Peroxisomal, no gene assigned. PMID 2739576. Closed in the default model.
- 3-Hydroxy-Adipate [cytosol] -> 3-Hydroxy-Adipate [extracellular]. Transport of 3-Hydroxy-Adipate, Extracellular, no gene assigned. PMID 2739576. Closed in the default model.
- 3-Hydroxy-Sebacic Acid [peroxisome] -> 3-Hydroxy-Sebacic Acid [cytosol]. Transportof 3-Hydroxy-Sebacic Acid, Peroxisomal, no gene assigned. PMID 8295400, 14708889, 1444166. Closed in the default model.
- 3-Hydroxy-Sebacic Acid [cytosol] -> 3-Hydroxy-Sebacic Acid [extracellular]. Transport of 3-Hydroxy-Sebacic Acid, Extracellular (EC 2.3.1.1), no gene assigned. PMID 8295400, 14708889, 1444166. Closed in the default model.
- 3-Hydoxy-Suberic Acid [peroxisome] -> 3-Hydoxy-Suberic Acid [cytosol]. Transport of 3-Hydoxy-Suberic Acid, Peroxisomal, no gene assigned. PMID 2001377. Closed in the default model.
- 3-Hydoxy-Suberic Acid [cytosol] -> 3-Hydoxy-Suberic Acid [extracellular]. Transport of 3-Hydoxy-Suberic Acid, Extracellular, no gene assigned. PMID 2001377. Closed in the default model.
- 5-Hydroxyhexanoic Acid [cytosol] -> 5-Hydroxyhexanoic Acid [extracellular]. Transport of 5-Hydroxy-Hexanoate, Extracellular (EC 2.6.1.2), no gene assigned. PMID 8371066. Closed in the default model.
- 7-Hydroxy-Octanoate [cytosol] -> 7-Hydroxy-Octanoate [extracellular]. Transport of 7-Hydroxy-Octanoate, Extracellular, no gene assigned. PMID 8799296, 2094705. Closed in the default model.
- Ethylmalonic Acid [cytosol] -> Ethylmalonic Acid [extracellular]. Transport of Ethylmalonic Acid, no gene assigned. PMID 500826, 8283379, 22133302, 8725270. Closed in the default model.
- Hexanoyl-Glycine [cytosol] -> Hexanoyl-Glycine [extracellular]. Transport of Hexanoyl-Glycine, no gene assigned. PMID 500826, 8283379, 22133302, 8725270. Closed in the default model.
- Methyl-Succinate [cytosol] -> Methyl-Succinate [extracellular]. Transport of Methyl-Succinate, no gene assigned. PMID 8799296, 2094705. Closed in the default model.
- Suberyl-Glycine [cytosol] -> Suberyl-Glycine [extracellular]. Transport of Suberyl-Glycine, no gene assigned. PMID 2775902, 947635. Closed in the default model.
- 4-Hydroxy-Butyrate [mitochondria] -> 4-Hydroxy-Butyrate [cytosol]. Transport of 4-Hydroxy-Butyrate, Mitochondrial, no gene assigned. PMID 9553943, 3126356.
- 4-Hydroxy-Butyrate [cytosol] -> 4-Hydroxy-Butyrate [extracellular]. Transport of 4-Hydroxy-Butyrate, Extracellular, no gene assigned. PMID 9553943, 3126356.
- 1-alkyl-2-lysoglycerol-3-phosphocholine [cytosol] + ATP [cytosol] + H2O [cytosol] -> 1-alkyl-2-lysoglycerol-3-phosphocholine [extracellular] + ADP [cytosol] + H+ [cytosol] + Pi [cytosol]. 1-Alkyl 2-Acylglycerol 3-Phosphocholine Transport (EC 3.6.3.44, 3.6.3.1), encoded by ABCB4 or ATP8B1 or ATP8B2 or ABCA1 or ATP10A. PMID 9070263, 11355874, 25947375. Closed in the default model.
- 2-acetyl-1-alkyl-sn-glycero-3-phosphocholine [cytosol] + ATP [cytosol] + H2O [cytosol] -> 2-acetyl-1-alkyl-sn-glycero-3-phosphocholine [extracellular] + ADP [cytosol] + H+ [cytosol] + Pi [cytosol]. Transport of 1-Alkyl 2-Acteylglycerol 3-Phosphocholine (EC 3.6.3.44, 3.6.3.1), encoded by ABCB4 or ATP8B1 or ATP8B2 or ABCA1 or ATP10A. PMID 9070263, 11355874, 25947375. Closed in the default model.
- SM pool [cytosol] -> SM pool [extracellular]. Transport of Sphingomyeline, no gene assigned. Closed in the default model.
- ATP [cytosol] + digalactosylceramidesulfate [cytosol] + H2O [cytosol] -> ADP [cytosol] + digalactosylceramidesulfate [extracellular] + H+ [cytosol] + Pi [cytosol]. Extracellular Transport of Digalactosylceramidesulfate, Active Transport (EC 3.6.3.44), encoded by ABCB1 or ABCC1. Closed in the default model.
- ATP [cytosol] + H2O [cytosol] + SM pool [cytosol] -> ADP [cytosol] + H+ [cytosol] + Pi [cytosol] + SM pool [extracellular]. Extracellular Transport of Sphingomyeline, Active Transport (EC 3.6.3.44), encoded by ABCB1 or ABCC1. Closed in the default model.
- 2-Hydroxy-Glutarate [cytosol] -> 2-Hydroxy-Glutarate [extracellular]. Transport of 2-Hydroxy-Glutarate, Extracellular, no gene assigned. PMID 16573641. Closed in the default model.
- Glutarate [cytosol] -> Glutarate [extracellular]. Transport of Glutarate, Extracellular, no gene assigned. Closed in the default model.
- 7Z,10Z-Hexadecadienoic Acid [mitochondria] + H+ [inner mitochondria] -> H+ [mitochondria] + 7Z,10Z-Hexadecadienoic Acid [cytosol]. Transport of 7Z, 10Z-Hexadecadienoic Acid into Cytosol, encoded by UCP1. PMID 20388489, 18628202, 11446442, 10428973. Closed in the default model.
- ATP [cytosol] + H2O [cytosol] + 7Z,10Z-Hexadecadienoic Acid [cytosol] -> ADP [cytosol] + H+ [cytosol] + Pi [cytosol] + 7Z,10Z-Hexadecadienoic Acid [extracellular]. Transport of 7Z, 10Z-Hexadecadienoic Acid into Extracellular Space, no gene assigned. PMID 24653705, 9831619, 5555776, 23104810. Closed in the default model.
- (Z,Z,Z)-7,10,13-Hexadecatrienoic Acid [mitochondria] + H+ [inner mitochondria] -> H+ [mitochondria] + (Z,Z,Z)-7,10,13-Hexadecatrienoic Acid [cytosol]. Transport of 7, 10, 13-Hexadecatrienoic Acid into Cytosol, encoded by UCP1. PMID 20388489, 18628202, 11446442, 10428973. Closed in the default model.
- ATP [cytosol] + H2O [cytosol] + (Z,Z,Z)-7,10,13-Hexadecatrienoic Acid [cytosol] -> ADP [cytosol] + H+ [cytosol] + Pi [cytosol] + (Z,Z,Z)-7,10,13-Hexadecatrienoic Acid [extracellular]. Transport of 7, 10, 13-Hexadecatrienoic Acid into Extracellular Space, no gene assigned. PMID 24653705, 9831619, 5555776, 23104810. Closed in the default model.
- Trans-Delta-2-Heptadecanoic Acid [mitochondria] + H+ [inner mitochondria] -> H+ [mitochondria] + Trans-Delta-2-Heptadecanoic Acid [cytosol]. Transport of Trans-Delta-2-Heptadecanoic Acid, Mitochondrial, encoded by UCP1. PMID 20388489, 18628202, 11446442, 10428973. Closed in the default model.
- ATP [cytosol] + H2O [cytosol] + Trans-Delta-2-Heptadecanoic Acid [cytosol] -> ADP [cytosol] + H+ [cytosol] + Pi [cytosol] + Trans-Delta-2-Heptadecanoic Acid [extracellular]. Transport of Trans-Delta-2-Heptadecanoic Acid, Extracellular, no gene assigned. PMID 24653705, 9831619, 5555776, 23104810. Closed in the default model.
- ATP [cytosol] + H2O [cytosol] + Trans,Cis,Cis-2,11,14-Eicosatrienoic Acid [cytosol] -> ADP [cytosol] + H+ [cytosol] + Pi [cytosol] + Trans,Cis,Cis-2,11,14-Eicosatrienoic Acid [extracellular]. Transport of Trans, Cis, Cis-2, 11, 14-Eicosatrienoic Acid, no gene assigned. Closed in the default model.
- 5,8,11,14,17-Eicosapentenoic Acid [mitochondria] + H+ [inner mitochondria] -> H+ [mitochondria] + 5,8,11,14,17-Eicosapentenoic Acid [cytosol]. Transport of 5, 8, 11, 14, 17-Eicosapentenoic Acid, Mitochondrial, encoded by UCP1. PMID 20388489, 18628202, 11446442, 10428973. Closed in the default model.
- ATP [cytosol] + H2O [cytosol] + 5,8,11,14,17-Eicosapentenoic Acid [cytosol] -> ADP [cytosol] + H+ [cytosol] + Pi [cytosol] + 5,8,11,14,17-Eicosapentenoic Acid [extracellular]. Transport of 5, 8, 11, 14, 17-Eicosapentenoic Acid, Extracellular Space, no gene assigned. PMID 24653705, 9831619, 5555776, 23104810. Closed in the default model.
- 4-androstene-3,17-dione [cytosol] + ATP [cytosol] + H2O [cytosol] -> ADP [cytosol] + H+ [cytosol] + Pi [cytosol] + 4-androstene-3,17-dione [extracellular]. Transport of Androst-4-Ene-3, 17-Dione, Extracellular, encoded by ABCB1. PMID 15290871.
- 5alpha-androstane-3alpha,17beta-diol [cytosol] + ATP [cytosol] + H2O [cytosol] -> ADP [cytosol] + H+ [cytosol] + Pi [cytosol] + 5alpha-androstane-3alpha,17beta-diol [extracellular]. Transport of 5Alpha-Androstane-3Alpha, 17Beta-Diol, Extracellular, encoded by ABCB1. PMID 15290871.
- 2-hydroxyestradiol-17beta [cytosol] + ATP [cytosol] + H2O [cytosol] -> ADP [cytosol] + H+ [cytosol] + Pi [cytosol] + 2-hydroxyestradiol-17beta [extracellular]. Transport of 2-Hydroxyestradiol-17Beta, Extracellular, encoded by ABCB1. PMID 15290871.
- 2-methoxyestrone [cytosol] + ATP [cytosol] + H2O [cytosol] -> ADP [cytosol] + H+ [cytosol] + Pi [cytosol] + 2-methoxyestrone [extracellular]. Transport of 2-Methoxyestrone, Extracellular, encoded by ABCB1. PMID 15290871.
- 2-methoxyestradiol-17beta [cytosol] + ATP [cytosol] + H2O [cytosol] -> ADP [cytosol] + H+ [cytosol] + Pi [cytosol] + 2-methoxyestradiol-17beta [extracellular]. Transport of 2-Methoxyestradiol-17Beta, Extracellular, encoded by ABCB1. PMID 15290871.
- 21-hydroxyallopregnanolone [cytosol] + ATP [cytosol] + H2O [cytosol] -> ADP [cytosol] + H+ [cytosol] + Pi [cytosol] + 21-hydroxyallopregnanolone [extracellular]. Transport of 21-Hydroxyallopregnanolone, Extracellular, encoded by ABCB1. PMID 15290871.
- 11-deoxycortisol [cytosol] + ATP [cytosol] + H2O [cytosol] -> ADP [cytosol] + H+ [cytosol] + Pi [cytosol] + 11-deoxycortisol [extracellular]. Transport of 11-Deoxycortisol, Extracellular, encoded by ABCB1. PMID 15290871.
- 11-deoxycorticosterone [cytosol] + ATP [cytosol] + H2O [cytosol] -> ADP [cytosol] + H+ [cytosol] + Pi [cytosol] + 11-deoxycorticosterone [extracellular]. Transport of 11-Deoxycorticosterone, Extracellular, encoded by ABCB1. PMID 15290871.
- ATP [cytosol] + H2O [cytosol] + pregnenolone [cytosol] -> ADP [cytosol] + H+ [cytosol] + Pi [cytosol] + pregnenolone [extracellular]. Transport of Pregnenolone, Extracellular, encoded by ABCB1. PMID 15290871.
- allopregnanolone [cytosol] + ATP [cytosol] + H2O [cytosol] -> ADP [cytosol] + H+ [cytosol] + Pi [cytosol] + allopregnanolone [extracellular]. Transport of Allopregnanolone, Extracellular, encoded by ABCB1. PMID 15290871.
- 17alpha-hydroxyprogesterone [cytosol] + ATP [cytosol] + H2O [cytosol] -> ADP [cytosol] + H+ [cytosol] + Pi [cytosol] + 17alpha-hydroxyprogesterone [extracellular]. Transport of 17Alpha-Hydroxyprogesterone, Extracellular, encoded by ABCB1. PMID 15290871.
- 17alpha-hydroxypregnenolone [cytosol] + ATP [cytosol] + H2O [cytosol] -> ADP [cytosol] + H+ [cytosol] + Pi [cytosol] + 17alpha-hydroxypregnenolone [extracellular]. Transport of 17Alpha-Hydroxypregnenolone, Extracellular, encoded by ABCB1. PMID 15290871.
- 5alpha-pregnane-3,20-dione [cytosol] + ATP [cytosol] + H2O [cytosol] -> ADP [cytosol] + H+ [cytosol] + Pi [cytosol] + 5alpha-pregnane-3,20-dione [extracellular]. Transport of 5Alpha-Pregnane-3, 20-Dione, Extracellular, encoded by ABCB1. PMID 15290871.
- ATP [cytosol] + H2O [cytosol] + pregnenolone sulfate [cytosol] -> ADP [cytosol] + H+ [cytosol] + Pi [cytosol] + pregnenolone sulfate [extracellular]. Transport of Pregnenolone Sulfate, Extracellular, encoded by ABCB1. PMID 15290871.
- 17alpha-hydroxypregnenolone sulfate [cytosol] + ATP [cytosol] + H2O [cytosol] -> ADP [cytosol] + H+ [cytosol] + Pi [cytosol] + 17alpha-hydroxypregnenolone sulfate [extracellular]. Transport of 17Alpha-Hydroxypregnenolone Sulfate, Extracellular, encoded by ABCB1. PMID 15290871.
- 4-hydroxy-2-nonenal [cytosol] + ATP [cytosol] + H2O [cytosol] -> ADP [cytosol] + H+ [cytosol] + Pi [cytosol] + 4-hydroxy-2-nonenal [extracellular]. Transport (ATP-Dependent) into Extracellular Space (EC 3.6.3.44), encoded by ABCC1. PMID 17121932.
- D-glucarate [extracellular] -> D-glucarate [cytosol]. Transport by Glut-5 Transporter into Extracellular Space, encoded by SLC2A5. PMID 23084044. Rhea 28477, 28474. Closed in the default model.
- 2-hydroxyphenylacetate [cytosol] + H+ [cytosol] <-> H+ [extracellular] + 2-hydroxyphenylacetate [extracellular]. 2-Hydroxyphenylacetate Proton Symport, Cytosol (EC 3.6.3.44), encoded by SLC16A1. PMID 15686408.
- N8-acetylspermidine [cytosol] <-> N8-acetylspermidine [extracellular]. N (8)-Acetylspermidinium Transport, Cytosol, encoded by SLC22A1. PMID 23851697.
- N-methylsalsolinol [cytosol] -> N-methylsalsolinol [extracellular]. Facilitated Diffusion Through Uniport Oct2 into Extracellular Space, encoded by SLC22A2. PMID 17460754. Closed in the default model.
- salsolinol [cytosol] <-> salsolinol [extracellular]. Facilitated Diffusion Through Uniport Oct2 into Extracellular Space (EC 3.6.3.44), encoded by SLC22A2. PMID 17460754.
- H+ [extracellular] + 2-oxobutyrate [extracellular] <-> 2-oxobutyrate [cytosol] + H+ [cytosol]. Transport by Monocarboxylate Transporter-2 into Extracellular Space, encoded by SLC16A7. PMID 9786900, 17502341.
- 2-oxobutyrate [cytosol] + H+ [cytosol] -> 2-oxobutyrate [mitochondria] + H+ [mitochondria]. MAR05348, encoded by SLC16A8 or SLC16A6 or SLC16A7 or SLC16A3 or SLC16A1 or SLC16A4 or SLC16A5. PMID 12107270, 12739169, 12829793, 17245649, 18375207, 8476015, 8557697, 9786900. MetaNetX MNXR94813.
- 2-oxobutyrate [mitochondria] + H+ [inner mitochondria] -> 2-oxobutyrate [cytosol] + H+ [mitochondria]. MAR05349, encoded by SLC16A8 or SLC16A6 or SLC16A7 or SLC16A3 or SLC16A1 or SLC16A4 or SLC16A5. PMID 17603022, 6240978, 7876265. MetaNetX MNXR105472. Closed in the default model.
- ATP [cytosol] + H2O [cytosol] + protoporphyrin [cytosol] -> ADP [cytosol] + H+ [cytosol] + Pi [cytosol] + protoporphyrin [extracellular]. Transport by ABCg2 into Extracellular Space (EC 3.6.3.44), encoded by ABCG2. PMID 20705604.
- H+ [cytosol] + tyramine [cytosol] <-> H+ [extracellular] + tyramine [extracellular]. Tyraminium Proton Symport, Cytosol (EC 3.6.3.44), encoded by SLC29A4. PMID 16099839.
- H+ [cytosol] + tryptamine [cytosol] -> H+ [extracellular] + tryptamine [extracellular]. Tryptaminium Transport, Cytosol, encoded by SLC29A4. PMID 16099839, 22396231. Closed in the default model.
- H+ [cytosol] + N-methylsalsolinol [cytosol] -> H+ [extracellular] + N-methylsalsolinol [extracellular]. Transport by Pmat Transporter into Extracellular Space (EC 3.6.3.44), encoded by SLC29A4. PMID 26376205. Closed in the default model.
- Na+ [extracellular] + selenomethionine [extracellular] -> Na+ [cytosol] + selenomethionine [cytosol]. Transport in via Sodium Symport into Extracellular Space, encoded by (CLTRN and SLC6A19) or (ACE2 and SLC6A19) or SLC38A1 or SLC38A2 or SLC22A5 or SLC6A14. PMID 2723818. Closed in the default model.
- selenomethionine [extracellular] <-> selenomethionine [cytosol]. Assumed Passive Diffusion into Extracellular Space, no gene assigned.
- 5(S)-HEPE [cytosol] + ATP [cytosol] + H2O [cytosol] -> ADP [cytosol] + H+ [cytosol] + Pi [cytosol] + 5(S)-HEPE [extracellular]. Transport (ATP-Dependent) into Extracellular Space, encoded by ABCC1 or ABCC4. PMID 18353444, 23945567.
- 5,15-DiHETE [cytosol] + ATP [cytosol] + H2O [cytosol] -> ADP [cytosol] + H+ [cytosol] + Pi [cytosol] + 5,15-DiHETE [extracellular]. Transport (ATP-Dependent) into Extracellular Space (EC 3.6.3.44), encoded by ABCC1 or ABCC4. PMID 18353444, 23945567.
- 15-deoxy-prostaglandin J2 [cytosol] + ATP [cytosol] + H2O [cytosol] -> ADP [cytosol] + H+ [cytosol] + Pi [cytosol] + 15-deoxy-prostaglandin J2 [extracellular]. Transport (ATP-Dependent) into Extracellular Space, encoded by ABCC1 or ABCC4. PMID 12835412, 18353444. Closed in the default model.
- 11-dehydro-thromboxane B2 [cytosol] + ATP [cytosol] + H2O [cytosol] -> ADP [cytosol] + H+ [cytosol] + Pi [cytosol] + 11-dehydro-thromboxane B2 [extracellular]. Transport (ATP-Dependent) into Extracellular Space (EC 3.6.3.44), encoded by ABCC1 or ABCC4. PMID 12835412, 18353444.
- quinonoid dihydrobiopterin [extracellular] <-> quinonoid dihydrobiopterin [cytosol]. Transport by Ent1/Ent2 into Extracellular Space, encoded by SLC29A1 or SLC29A2. PMID 20956085.
- ATP [cytosol] + H2O [cytosol] + sphingosine-1-phosphate [cytosol] -> ADP [cytosol] + H+ [cytosol] + Pi [cytosol] + sphingosine-1-phosphate [extracellular]. Export Mediated by ATP Binding Cassette (ABC) Transporters (EC 3.6.3.44), encoded by ABCC1 or ABCA1. Closed in the default model.
- tyramine [cytosol] -> tyramine [extracellular]. Tyraminium Transport, Cytosol (EC 3.6.3.44), encoded by SLC22A2 or SLC22A3 or SLC22A1. PMID 16722235. Closed in the default model.
- 1,3-diaminopropane [cytosol] <-> 1,3-diaminopropane [extracellular]. Facilitated Diffusion Through Uniport Octs Transporters into Extracellular Space, encoded by SLC22A2 or SLC22A3 or SLC22A1. PMID 23458604, 21128598.
- 3,4-dihydroxyphenylacetate [cytosol] <-> 3,4-dihydroxyphenylacetate [extracellular]. (3, 4-Dihydroxyphenyl)Acetate (Dopac) Transport, Cytosol, encoded by SLC22A8 or SLC22A6. PMID 14737013.
- 3,4-dihydroxymandelate [cytosol] <-> 3,4-dihydroxymandelate [extracellular]. 3, 4-Dihydroxymandelate Transport, Cytosol, encoded by SLC22A8 or SLC22A6. PMID 14737013.
- 5-methoxytryptophol [cytosol] <-> 5-methoxytryptophol [extracellular]. 5-Methoxytryptophol Transport, Cytosol, encoded by SLC22A8 or SLC22A6. PMID 14737013.
- isobutyrylglycine [mitochondria] -> isobutyrylglycine [cytosol]. Transport of Isobutyrylglycine into Cytosol, no gene assigned. PMID 20836999. Closed in the default model.
- isobutyrylglycine [cytosol] -> isobutyrylglycine [extracellular]. Transport of Isobutyrylglycine into Extracellular Space (EC 3.1.2.2), no gene assigned. PMID 20836999. Closed in the default model.
- N-acetyl-L-cysteine [mitochondria] <-> N-acetyl-L-cysteine [cytosol]. Transport of N-Acetyl-L-Cysteine into Cytosol, no gene assigned.
- N-acetyl-L-cysteine [cytosol] <-> N-acetyl-L-cysteine [extracellular]. Transport of N-Acetyl-L-Cysteine into Extracellular Space, no gene assigned.
- 4-coumarate [mitochondria] <-> 4-coumarate [cytosol]. Transport of Trans-4-Coumarate, Mitochondrial, no gene assigned.
- 4-hydroxybenzoate [cytosol] -> 4-hydroxybenzoate [extracellular]. Transport of 4-Hydroxybenzoate, Extracellular Space, no gene assigned.
- succinate semialdehyde [mitochondria] -> succinate semialdehyde [cytosol]. Transport of Succinic Semialdehyde, Mitochondrial, no gene assigned. Closed in the default model.
- succinate semialdehyde [cytosol] -> succinate semialdehyde [extracellular]. Transport of Succinic Semialdehyde, Extracellular Space (EC 3.1.2.2), no gene assigned. Closed in the default model.
- 15(R)-HEPE [endoplasmic reticulum] + ATP [endoplasmic reticulum] + H2O [endoplasmic reticulum] -> 15(R)-HEPE [cytosol] + ADP [endoplasmic reticulum] + H+ [endoplasmic reticulum] + Pi [endoplasmic reticulum]. Transport of 15(R)-HEPE, Endoplasmatic Reticulum, Active Transport, no gene assigned. PMID 24653705, 9831619, 5555776, 23104810. Closed in the default model.
- 15(R)-HEPE [cytosol] + ATP [cytosol] + H2O [cytosol] -> ADP [cytosol] + H+ [cytosol] + Pi [cytosol] + 15(R)-HEPE [extracellular]. Transport of 15(R)-HEPE, Extracellular Space, Active Transport (EC 3.1.2.2), no gene assigned. PMID 24653705, 9831619, 5555776, 23104810.
- ecgonine-methyl ester [endoplasmic reticulum] -> ecgonine-methyl ester [cytosol]. Transport of Succinic Semialdehyde, Mitochondrial, no gene assigned. Closed in the default model.
- ecgonine-methyl ester [cytosol] <-> ecgonine-methyl ester [extracellular]. Transport of Succinic Semialdehyde, Extracellular Space, no gene assigned.
- 12-hydroxy-arachidonate [endoplasmic reticulum] + ATP [endoplasmic reticulum] + H2O [endoplasmic reticulum] -> ADP [endoplasmic reticulum] + H+ [endoplasmic reticulum] + Pi [endoplasmic reticulum] + 12-hydroxy-arachidonate [cytosol]. Transport of 12 Hydroxy Arachidonic Acid, Endoplasmatic Reticulum, Active Transport, no gene assigned. PMID 9831619, 5555776, 23104810.
- ATP [cytosol] + H2O [cytosol] + 12-hydroxy-arachidonate [cytosol] -> ADP [cytosol] + H+ [cytosol] + Pi [cytosol] + 12-hydroxy-arachidonate [extracellular]. Transport of 12 Hydroxy Arachidonic Acid, Extracellular Space, Active Transport, no gene assigned. PMID 9831619, 5555776, 23104810.
- 18-hydroxy-arachidonate [endoplasmic reticulum] + ATP [endoplasmic reticulum] + H2O [endoplasmic reticulum] -> ADP [endoplasmic reticulum] + H+ [endoplasmic reticulum] + Pi [endoplasmic reticulum] + 18-hydroxy-arachidonate [cytosol]. Transport of 18 Hydroxy Arachidonic Acid, Endoplasmatic Reticulum, Active Transport, no gene assigned. PMID 9831619, 5555776, 23104810.
- ATP [cytosol] + H2O [cytosol] + 18-hydroxy-arachidonate [cytosol] -> ADP [cytosol] + H+ [cytosol] + Pi [cytosol] + 18-hydroxy-arachidonate [extracellular]. Transport of 18 Hydroxy Arachidonic Acid, Extracellular Space, Active Transport, no gene assigned. PMID 9831619, 5555776, 23104810.
- squalene [endoplasmic reticulum] -> squalene [cytosol]. Transport of Squalene, Endoplasmatic Reticulum, within Chylomicron, no gene assigned. PMID 10998465. MetaNetX MNXR104530. Closed in the default model.
- squalene [cytosol] -> squalene [extracellular]. Transport of Squalene, Extracellular Space, within Chylomicron, no gene assigned. PMID 10998465.
- 5-guanidino-2-oxopentanoate [peroxisome] <-> 5-guanidino-2-oxopentanoate [cytosol]. Transport of 5-Guanidino-2-Oxopentanoic Acid, Peroxisomal, no gene assigned.
- 5-guanidino-2-oxopentanoate [cytosol] <-> 5-guanidino-2-oxopentanoate [extracellular]. Transport of 5-Guanidino-2-Oxopentanoic Acid, Extracellular, no gene assigned.
- ATP [cytosol] + dehydroepiandrosterone [cytosol] + H2O [cytosol] -> ADP [cytosol] + H+ [cytosol] + Pi [cytosol] + dehydroepiandrosterone [extracellular]. Transport of 3Beta-Hydroxyandrost-5-En-17-One, no gene assigned. PMID 15448171.
- 16alpha-hydroxydehydroepiandrosterone [endoplasmic reticulum] + ATP [cytosol] + H2O [cytosol] -> ADP [cytosol] + H+ [cytosol] + Pi [cytosol] + 16alpha-hydroxydehydroepiandrosterone [cytosol]. Transport of 16Alpha-Hydroxydehydroepiandrosterone, Endoplasmatic Reticulum, no gene assigned. PMID 15290871.
- ATP [cytosol] + H2O [cytosol] + 16alpha-hydroxydehydroepiandrosterone [cytosol] -> ADP [cytosol] + H+ [cytosol] + Pi [cytosol] + 16alpha-hydroxydehydroepiandrosterone [extracellular]. Transport of 16Alpha-Hydroxydehydroepiandrosterone, Extracellular, encoded by ABCB1. PMID 15290871.
- 5alpha-androstane-3,17-dione [endoplasmic reticulum] + ATP [cytosol] + H2O [cytosol] -> 5alpha-androstane-3,17-dione [cytosol] + ADP [cytosol] + H+ [cytosol] + Pi [cytosol]. Transport of 5Alpha-Androstane-3, 17-Dione, Endoplasmatic Reticulum, no gene assigned. PMID 15290871. Closed in the default model.
- 5alpha-androstane-3,17-dione [cytosol] + ATP [cytosol] + H2O [cytosol] -> ADP [cytosol] + H+ [cytosol] + Pi [cytosol] + 5alpha-androstane-3,17-dione [extracellular]. Transport of 5Alpha-Androstane-3, 17-Dione, Extracellular, encoded by ABCB1. PMID 15290871.
- ATP [cytosol] + estrone [cytosol] + H2O [cytosol] -> ADP [cytosol] + H+ [cytosol] + Pi [cytosol] + estrone [extracellular]. Transport of Estrone, Extracellular, no gene assigned. PMID 15290871, 11105986.
- 2-hydroxyestrone [cytosol] + ATP [cytosol] + H2O [cytosol] -> ADP [cytosol] + H+ [cytosol] + Pi [cytosol] + 2-hydroxyestrone [extracellular]. Transport of 2-Hydroxyestrone, Extracellular, no gene assigned. PMID 15290871, 11105986.
- cholesterol-ester-palm [endoplasmic reticulum] -> cholesterol-ester-palm [cytosol]. Transport of Cholesterol-Ester-Palm, Endoplasmatic Reticulum, within Lipoproteins, no gene assigned. PMID 10998465. Closed in the default model.
- cholesterol-ester-palm [cytosol] -> cholesterol-ester-palm [extracellular]. Transport of Cholesterol-Ester-Palm, Extracellular Space, within Lipoproteins, no gene assigned. PMID 10998465. Closed in the default model.
- 24-hydroxycholesterol [endoplasmic reticulum] -> 24-hydroxycholesterol [cytosol]. Transport of (24S)-24-Hydroxycholesterol, Endoplasmatic Reticulum, within Lipoproteins, no gene assigned. PMID 10998465. Closed in the default model.
- 24-hydroxycholesterol [cytosol] -> 24-hydroxycholesterol [extracellular]. Transport of (24S)-24-Hydroxycholesterol, Extracellular Space, within Lipoproteins, no gene assigned. PMID 10998465.
- 25-hydroxycholesterol [endoplasmic reticulum] -> 25-hydroxycholesterol [cytosol]. Transport of 25-Hydroxycholesterol, Endoplasmatic Reticulum, within Lipoproteins, no gene assigned. PMID 10998465.
- 25-hydroxycholesterol [cytosol] -> 25-hydroxycholesterol [extracellular]. Transport of 25-Hydroxycholesterol, Extracellular Space, within Lipoproteins, no gene assigned. PMID 10998465.
- desmosterol [endoplasmic reticulum] -> desmosterol [cytosol]. Transport of Desmosterol, Endoplasmatic Reticulum, within Lipoproteins, no gene assigned. PMID 10998465.
- desmosterol [cytosol] -> desmosterol [extracellular]. Transport of Desmosterol, Extracellular Space, within Lipoproteins, no gene assigned. PMID 10998465.
- 3-iodo-L-tyrosine [cytosol] + Na+ [extracellular] <-> Na+ [cytosol] + 3-iodo-L-tyrosine [extracellular]. Transport of 3-Iodo-L-Tyrosine, no gene assigned.
- 3,5-diiodo-L-tyrosine [cytosol] + Na+ [extracellular] <-> Na+ [cytosol] + 3,5-diiodo-L-tyrosine [extracellular]. Transport of 3, 5-Diiodo-L-Tyrosine, no gene assigned.
- 13-cis-retinoate [cytosol] <-> 13-cis-retinoate [extracellular]. Transport of 13-Cis-Retinoate, no gene assigned.
- 9-cis-retinoate [cytosol] <-> 9-cis-retinoate [extracellular]. Transport of 9-Cis-Retinoate, no gene assigned.
- 2,5-dihydroxybenzoate [cytosol] <-> 2,5-dihydroxybenzoate [extracellular]. 2, 5-Dihydroxybenzoate Diffusion, Cytosol, no gene assigned.
- formyl-N-acetyl-5-methoxykynurenamine [cytosol] <-> formyl-N-acetyl-5-methoxykynurenamine [extracellular]. Formyl-N-Acetyl-5-Methoxykynurenamine Diffusion, Cytosol, no gene assigned.